Vitamin B12 metabolism in an organism or community that the file does not name
Subsystem of Leaf41 (apachecolab/GEM-Generation-Pipeline), a genome-scale metabolic model of an organism or community that the file does not name. It holds 4 reactions and 4 genes.

1. Oxygen Independent coproporphyrinogen-III oxidase (CPPPGO2), EC 1.3.98.3, 1.3.99.22
   2 S-Adenosyl-L-methionine + Coproporphyrinogen III => 2 CO_2 + 2 5'-Deoxyadenosine + 2 L-Methionine + Protoporphyrinogen IX  (cytosol)
   Genes: WP_056851211.1
   Rhea 15425, 15426; KEGG R06895; MetaNetX MNXR190830

2. Uroporphyrinogen methyltransferase (UPP3MT), EC 2.1.1.107
   2 S-Adenosyl-L-methionine + Uroporphyrinogen III => 2 S-Adenosyl-L-homocysteine + Dihydrosirohydrochlorin + H+  (cytosol)
   Genes: WP_056849680.1 or WP_056850973.1
   Rhea 32459, 32460; KEGG R03194; MetaNetX MNXR189904

3. Sirohydrochlorin dehydrogenase (NAD) (SHCHD2), EC 1.3.1.76
   Dihydrosirohydrochlorin + NAD+ => H+ + NADH + Sirohydrochlorin  (cytosol)
   Genes: WP_056849680.1 or WP_056849681.1 or WP_056850973.1
   Rhea 15613, 15614; KEGG R03947; MetaNetX MNXR146427

4. Sirohydrochlorin ferrochelatase (SHCHF), EC 4.99.1.4
   Iron (II) + Sirohydrochlorin => 3 H+ + Siroheme  (cytosol)
   Genes: WP_056849680.1
   Rhea 24360, 24361; KEGG R02864; MetaNetX MNXR146433